Transport in an organism or community that the file does not name (part 5 of 103)
Subsystem of modelKMX_galactosidase (edkerk/pcSecYeastSpecies), a genome-scale metabolic model of an organism or community that the file does not name. It holds 21473 reactions and 269 genes.
The model file names no subsystems; reactions are grouped by the subsystem or pathway that their identifiers have in BiGG, VMH, KEGG or MetaCyc, so a group may be only a fragment of its pathway.

reaction | equation | compartment | EC | gene rule | PMID
KLMA_20272_OG_M1_M8_s_COPII_normal_ERGL1A_sec_Sec12p_Sar1p_Sec23p_Sec24p_Erv29p_Bet1p_Bos1p_complex Pre budding complex forming for soluble proteins | H2O[endoplasmic reticulum] + GTP [endoplasmic reticulum] + KLMA_20272_OG_M1_M8 [endoplasmic reticulum] → H+[endoplasmic reticulum] + GDP [endoplasmic reticulum] + phosphate [endoplasmic reticulum] + KLMA_20272_OG_M1_M8_COP_coated [endoplasmic reticulum] | several | - | - | -
KLMA_20272_OG_M1_M8_COPII_common_ERGLA_Sec12p_Sar1p_Sec23p_Sec24p_Erv29p COPII formation | KLMA_20272_OG_M1_M8_COP_coated [endoplasmic reticulum] → KLMA 20272 OG M1 M8 COP coated [cytoplasm] | several | - | - | -
KLMA_20272_OG_M1_M8_COPII_common_ERGLA_Ypt1p_Uso1p_bug1p_Bet3p_Bet5p_Trs20p_Trs23p_Trs31p_Trs33p COPII fusion | H2O [cytoplasm] + GTP [cytoplasm] + KLMA 20272 OG M1 M8 COP coated [cytoplasm] → H+ [cytoplasm] + phosphate [cytoplasm] + GDP [cytoplasm] + KLMA 20272 OG M1 M8[Golgi] [Golgi] | several | - | - | -
KLMA 20272 OG M1 M9 ERAD misfold sec Kar2p complex | 22 H2O[endoplasmic reticulum] + 22 ATP [endoplasmic reticulum] + KLMA_20272_OG_M1_M9 [endoplasmic reticulum] → 22 H+[endoplasmic reticulum] + 22 phosphate [endoplasmic reticulum] + 22 ADP [endoplasmic reticulum] + KLMA_20272_OG_M1_M9_misf [endoplasmic reticulum] | several | - | - | -
KLMA_20284_ERNG_NG_OSTC_complex ER N-glycosylation | Glucose(3)Mannose(9)GlucoseNAc(2)-PP-dolichol [endoplasmic reticulum] + KLMA_20284 [endoplasmic reticulum] → dolichyl phosphate[endoplasmic reticulum] + KLMA_20284_G3M9 [endoplasmic reticulum] | several | - | - | -
KLMA_20284_ERNG_FLI_NG_Cwh41p_complex ER Glycan trimming I | H2O[endoplasmic reticulum] + KLMA_20284_G3M9 [endoplasmic reticulum] → D-glucose[endoplasmic reticulum] + KLMA_20284_G2M9 [endoplasmic reticulum] | several | - | - | -
KLMA_20284_ERNG_FLII_NG_Rot2p_complex ER Glycan trimming II | H2O[endoplasmic reticulum] + KLMA_20284_G2M9 [endoplasmic reticulum] → D-glucose[endoplasmic reticulum] + KLMA_20284_G1M9 [endoplasmic reticulum] | several | - | - | -
KLMA_20284_ERNG_FLIII_NG_Rot2p_complex ER Glycan trimming III | H2O[endoplasmic reticulum] + KLMA_20284_G1M9 [endoplasmic reticulum] → D-glucose[endoplasmic reticulum] + KLMA_20284_M9 [endoplasmic reticulum] | several | - | - | -
KLMA_20284_ERNG_FLIV_NG_Mns1p_complex ER demanosylation I | H2O[endoplasmic reticulum] + KLMA_20284_M9 [endoplasmic reticulum] → D-mannose [endoplasmic reticulum] + KLMA_20284_M8 [endoplasmic reticulum] | several | - | - | -
KLMA_20284_M8_COPII_TransM_ERGL1B_sec_Sec12p_Sar1p_Sec23p_Sec24p_Bet1p_Bos1p_complex Pre budding complex forming for soluble proteins | H2O[endoplasmic reticulum] + GTP [endoplasmic reticulum] + KLMA_20284_M8 [endoplasmic reticulum] → H+[endoplasmic reticulum] + GDP [endoplasmic reticulum] + phosphate [endoplasmic reticulum] + KLMA_20284_M8_COP_coated [endoplasmic reticulum] | several | - | - | -
KLMA_20284_M8_COPII_common_ERGLA_Sec12p_Sar1p_Sec23p_Sec24p_Erv29p COPII formation | KLMA_20284_M8_COP_coated [endoplasmic reticulum] → KLMA 20284 M8 COP coated [cytoplasm] | several | - | - | -
KLMA_20284_M8_COPII_common_ERGLA_Ypt1p_Uso1p_bug1p_Bet3p_Bet5p_Trs20p_Trs23p_Trs31p_Trs33p COPII fusion | H2O [cytoplasm] + GTP [cytoplasm] + KLMA 20284 M8 COP coated [cytoplasm] → H+ [cytoplasm] + phosphate [cytoplasm] + GDP [cytoplasm] + KLMA 20284 M8[Golgi] [Golgi] | several | - | - | -
KLMA 20284 M9 ERAD misfold sec Kar2p complex | 14 H2O[endoplasmic reticulum] + 14 ATP [endoplasmic reticulum] + KLMA_20284_M9 [endoplasmic reticulum] → 14 H+[endoplasmic reticulum] + 14 phosphate [endoplasmic reticulum] + 14 ADP [endoplasmic reticulum] + KLMA_20284_M9_misf [endoplasmic reticulum] | several | - | - | -
KLMA_20319_ERNG_NG_OSTC_complex ER N-glycosylation | Glucose(3)Mannose(9)GlucoseNAc(2)-PP-dolichol [endoplasmic reticulum] + KLMA_20319 [endoplasmic reticulum] → dolichyl phosphate[endoplasmic reticulum] + KLMA_20319_G3M9 [endoplasmic reticulum] | several | - | - | -
KLMA_20319_ERNG_FLI_NG_Cwh41p_complex ER Glycan trimming I | H2O[endoplasmic reticulum] + KLMA_20319_G3M9 [endoplasmic reticulum] → D-glucose[endoplasmic reticulum] + KLMA_20319_G2M9 [endoplasmic reticulum] | several | - | - | -
KLMA_20319_ERNG_FLII_NG_Rot2p_complex ER Glycan trimming II | H2O[endoplasmic reticulum] + KLMA_20319_G2M9 [endoplasmic reticulum] → D-glucose[endoplasmic reticulum] + KLMA_20319_G1M9 [endoplasmic reticulum] | several | - | - | -
KLMA_20319_ERNG_FLIII_NG_Rot2p_complex ER Glycan trimming III | H2O[endoplasmic reticulum] + KLMA_20319_G1M9 [endoplasmic reticulum] → D-glucose[endoplasmic reticulum] + KLMA_20319_M9 [endoplasmic reticulum] | several | - | - | -
KLMA_20319_ERNG_FLIV_NG_Mns1p_complex ER demanosylation I | H2O[endoplasmic reticulum] + KLMA_20319_M9 [endoplasmic reticulum] → D-mannose [endoplasmic reticulum] + KLMA_20319_M8 [endoplasmic reticulum] | several | - | - | -
KLMA_20319_M8_COPII_TransM_ERGL1B_sec_Sec12p_Sar1p_Sec23p_Sec24p_Bet1p_Bos1p_complex Pre budding complex forming for soluble proteins | H2O[endoplasmic reticulum] + GTP [endoplasmic reticulum] + KLMA_20319_M8 [endoplasmic reticulum] → H+[endoplasmic reticulum] + GDP [endoplasmic reticulum] + phosphate [endoplasmic reticulum] + KLMA_20319_M8_COP_coated [endoplasmic reticulum] | several | - | - | -
KLMA_20319_M8_COPII_common_ERGLA_Sec12p_Sar1p_Sec23p_Sec24p_Erv29p COPII formation | KLMA_20319_M8_COP_coated [endoplasmic reticulum] → KLMA 20319 M8 COP coated [cytoplasm] | several | - | - | -
KLMA_20319_M8_COPII_common_ERGLA_Ypt1p_Uso1p_bug1p_Bet3p_Bet5p_Trs20p_Trs23p_Trs31p_Trs33p COPII fusion | H2O [cytoplasm] + GTP [cytoplasm] + KLMA 20319 M8 COP coated [cytoplasm] → H+ [cytoplasm] + phosphate [cytoplasm] + GDP [cytoplasm] + KLMA 20319 M8[Golgi] [Golgi] | several | - | - | -
KLMA 20319 M9 ERAD misfold sec Kar2p complex | 7 H2O[endoplasmic reticulum] + 7 ATP [endoplasmic reticulum] + KLMA_20319_M9 [endoplasmic reticulum] → 7 H+[endoplasmic reticulum] + 7 phosphate [endoplasmic reticulum] + 7 ADP [endoplasmic reticulum] + KLMA_20319_M9_misf [endoplasmic reticulum] | several | - | - | -
KLMA_20366_ERNG_NG_OSTC_complex ER N-glycosylation | 2 Glucose(3)Mannose(9)GlucoseNAc(2)-PP-dolichol [endoplasmic reticulum] + KLMA_20366 [endoplasmic reticulum] → 2 dolichyl phosphate[endoplasmic reticulum] + KLMA_20366_G3M9 [endoplasmic reticulum] | several | - | - | -
KLMA_20366_ERNG_FLI_NG_Cwh41p_complex ER Glycan trimming I | 2 H2O[endoplasmic reticulum] + KLMA_20366_G3M9 [endoplasmic reticulum] → 2 D-glucose[endoplasmic reticulum] + KLMA_20366_G2M9 [endoplasmic reticulum] | several | - | - | -
KLMA_20366_ERNG_FLII_NG_Rot2p_complex ER Glycan trimming II | 2 H2O[endoplasmic reticulum] + KLMA_20366_G2M9 [endoplasmic reticulum] → 2 D-glucose[endoplasmic reticulum] + KLMA_20366_G1M9 [endoplasmic reticulum] | several | - | - | -
KLMA_20366_ERNG_FLIII_NG_Rot2p_complex ER Glycan trimming III | 2 H2O[endoplasmic reticulum] + KLMA_20366_G1M9 [endoplasmic reticulum] → 2 D-glucose[endoplasmic reticulum] + KLMA_20366_M9 [endoplasmic reticulum] | several | - | - | -
KLMA_20366_ERNG_FLIV_NG_Mns1p_complex ER demanosylation I | 2 H2O[endoplasmic reticulum] + KLMA_20366_M9 [endoplasmic reticulum] → 2 D-mannose [endoplasmic reticulum] + KLMA_20366_M8 [endoplasmic reticulum] | several | - | - | -
KLMA_20366_M8_COPII_TransM_ERGL1B_sec_Sec12p_Sar1p_Sec23p_Sec24p_Bet1p_Bos1p_complex Pre budding complex forming for soluble proteins | H2O[endoplasmic reticulum] + GTP [endoplasmic reticulum] + KLMA_20366_M8 [endoplasmic reticulum] → H+[endoplasmic reticulum] + GDP [endoplasmic reticulum] + phosphate [endoplasmic reticulum] + KLMA_20366_M8_COP_coated [endoplasmic reticulum] | several | - | - | -
KLMA_20366_M8_COPII_common_ERGLA_Sec12p_Sar1p_Sec23p_Sec24p_Erv29p COPII formation | KLMA_20366_M8_COP_coated [endoplasmic reticulum] → KLMA 20366 M8 COP coated [cytoplasm] | several | - | - | -
KLMA_20366_M8_COPII_common_ERGLA_Ypt1p_Uso1p_bug1p_Bet3p_Bet5p_Trs20p_Trs23p_Trs31p_Trs33p COPII fusion | H2O [cytoplasm] + GTP [cytoplasm] + KLMA 20366 M8 COP coated [cytoplasm] → H+ [cytoplasm] + phosphate [cytoplasm] + GDP [cytoplasm] + KLMA 20366 M8[Golgi] [Golgi] | several | - | - | -
KLMA 20366 M9 ERAD misfold sec Kar2p complex | 13 H2O[endoplasmic reticulum] + 13 ATP [endoplasmic reticulum] + KLMA_20366_M9 [endoplasmic reticulum] → 13 H+[endoplasmic reticulum] + 13 phosphate [endoplasmic reticulum] + 13 ADP [endoplasmic reticulum] + KLMA_20366_M9_misf [endoplasmic reticulum] | several | - | - | -
KLMA_20402_ERNG_NG_OSTC_complex ER N-glycosylation | Glucose(3)Mannose(9)GlucoseNAc(2)-PP-dolichol [endoplasmic reticulum] + KLMA_20402 [endoplasmic reticulum] → dolichyl phosphate[endoplasmic reticulum] + KLMA_20402_G3M9 [endoplasmic reticulum] | several | - | - | -
KLMA_20402_ERNG_FLI_NG_Cwh41p_complex ER Glycan trimming I | H2O[endoplasmic reticulum] + KLMA_20402_G3M9 [endoplasmic reticulum] → D-glucose[endoplasmic reticulum] + KLMA_20402_G2M9 [endoplasmic reticulum] | several | - | - | -
KLMA_20402_ERNG_FLII_NG_Rot2p_complex ER Glycan trimming II | H2O[endoplasmic reticulum] + KLMA_20402_G2M9 [endoplasmic reticulum] → D-glucose[endoplasmic reticulum] + KLMA_20402_G1M9 [endoplasmic reticulum] | several | - | - | -
KLMA_20402_ERNG_FLIII_NG_Rot2p_complex ER Glycan trimming III | H2O[endoplasmic reticulum] + KLMA_20402_G1M9 [endoplasmic reticulum] → D-glucose[endoplasmic reticulum] + KLMA_20402_M9 [endoplasmic reticulum] | several | - | - | -
KLMA_20402_ERNG_FLIV_NG_Mns1p_complex ER demanosylation I | H2O[endoplasmic reticulum] + KLMA_20402_M9 [endoplasmic reticulum] → D-mannose [endoplasmic reticulum] + KLMA_20402_M8 [endoplasmic reticulum] | several | - | - | -
KLMA_20402_M8_COPII_TransM_ERGL1B_sec_Sec12p_Sar1p_Sec23p_Sec24p_Bet1p_Bos1p_complex Pre budding complex forming for soluble proteins | H2O[endoplasmic reticulum] + GTP [endoplasmic reticulum] + KLMA_20402_M8 [endoplasmic reticulum] → H+[endoplasmic reticulum] + GDP [endoplasmic reticulum] + phosphate [endoplasmic reticulum] + KLMA_20402_M8_COP_coated [endoplasmic reticulum] | several | - | - | -
KLMA_20402_M8_COPII_common_ERGLA_Sec12p_Sar1p_Sec23p_Sec24p_Erv29p COPII formation | KLMA_20402_M8_COP_coated [endoplasmic reticulum] → KLMA 20402 M8 COP coated [cytoplasm] | several | - | - | -
KLMA_20402_M8_COPII_common_ERGLA_Ypt1p_Uso1p_bug1p_Bet3p_Bet5p_Trs20p_Trs23p_Trs31p_Trs33p COPII fusion | H2O [cytoplasm] + GTP [cytoplasm] + KLMA 20402 M8 COP coated [cytoplasm] → H+ [cytoplasm] + phosphate [cytoplasm] + GDP [cytoplasm] + KLMA 20402 M8[Golgi] [Golgi] | several | - | - | -
KLMA 20402 M9 ERAD misfold sec Kar2p complex | 13 H2O[endoplasmic reticulum] + 13 ATP [endoplasmic reticulum] + KLMA_20402_M9 [endoplasmic reticulum] → 13 H+[endoplasmic reticulum] + 13 phosphate [endoplasmic reticulum] + 13 ADP [endoplasmic reticulum] + KLMA_20402_M9_misf [endoplasmic reticulum] | several | - | - | -
KLMA_20405_ERNG_NG_OSTC_complex ER N-glycosylation | 2 Glucose(3)Mannose(9)GlucoseNAc(2)-PP-dolichol [endoplasmic reticulum] + KLMA_20405 [endoplasmic reticulum] → 2 dolichyl phosphate[endoplasmic reticulum] + KLMA_20405_G3M9 [endoplasmic reticulum] | several | - | - | -
KLMA_20405_ERNG_FLI_NG_Cwh41p_complex ER Glycan trimming I | 2 H2O[endoplasmic reticulum] + KLMA_20405_G3M9 [endoplasmic reticulum] → 2 D-glucose[endoplasmic reticulum] + KLMA_20405_G2M9 [endoplasmic reticulum] | several | - | - | -
KLMA_20405_ERNG_FLII_NG_Rot2p_complex ER Glycan trimming II | 2 H2O[endoplasmic reticulum] + KLMA_20405_G2M9 [endoplasmic reticulum] → 2 D-glucose[endoplasmic reticulum] + KLMA_20405_G1M9 [endoplasmic reticulum] | several | - | - | -
KLMA_20405_ERNG_FLIII_NG_Rot2p_complex ER Glycan trimming III | 2 H2O[endoplasmic reticulum] + KLMA_20405_G1M9 [endoplasmic reticulum] → 2 D-glucose[endoplasmic reticulum] + KLMA_20405_M9 [endoplasmic reticulum] | several | - | - | -
KLMA_20405_ERNG_FLIV_NG_Mns1p_complex ER demanosylation I | 2 H2O[endoplasmic reticulum] + KLMA_20405_M9 [endoplasmic reticulum] → 2 D-mannose [endoplasmic reticulum] + KLMA_20405_M8 [endoplasmic reticulum] | several | - | - | -
KLMA_20405_M8_COPII_TransM_ERGL1B_sec_Sec12p_Sar1p_Sec23p_Sec24p_Bet1p_Bos1p_complex Pre budding complex forming for soluble proteins | H2O[endoplasmic reticulum] + GTP [endoplasmic reticulum] + KLMA_20405_M8 [endoplasmic reticulum] → H+[endoplasmic reticulum] + GDP [endoplasmic reticulum] + phosphate [endoplasmic reticulum] + KLMA_20405_M8_COP_coated [endoplasmic reticulum] | several | - | - | -
KLMA_20405_M8_COPII_common_ERGLA_Sec12p_Sar1p_Sec23p_Sec24p_Erv29p COPII formation | KLMA_20405_M8_COP_coated [endoplasmic reticulum] → KLMA 20405 M8 COP coated [cytoplasm] | several | - | - | -
KLMA_20405_M8_COPII_common_ERGLA_Ypt1p_Uso1p_bug1p_Bet3p_Bet5p_Trs20p_Trs23p_Trs31p_Trs33p COPII fusion | H2O [cytoplasm] + GTP [cytoplasm] + KLMA 20405 M8 COP coated [cytoplasm] → H+ [cytoplasm] + phosphate [cytoplasm] + GDP [cytoplasm] + KLMA 20405 M8[Golgi] [Golgi] | several | - | - | -
KLMA 20405 M9 ERAD misfold sec Kar2p complex | 11 H2O[endoplasmic reticulum] + 11 ATP [endoplasmic reticulum] + KLMA_20405_M9 [endoplasmic reticulum] → 11 H+[endoplasmic reticulum] + 11 phosphate [endoplasmic reticulum] + 11 ADP [endoplasmic reticulum] + KLMA_20405_M9_misf [endoplasmic reticulum] | several | - | - | -
KLMA_20423_ERNG_NG_OSTC_complex ER N-glycosylation | Glucose(3)Mannose(9)GlucoseNAc(2)-PP-dolichol [endoplasmic reticulum] + KLMA_20423 [endoplasmic reticulum] → dolichyl phosphate[endoplasmic reticulum] + KLMA_20423_G3M9 [endoplasmic reticulum] | several | - | - | -
KLMA_20423_ERNG_FLI_NG_Cwh41p_complex ER Glycan trimming I | H2O[endoplasmic reticulum] + KLMA_20423_G3M9 [endoplasmic reticulum] → D-glucose[endoplasmic reticulum] + KLMA_20423_G2M9 [endoplasmic reticulum] | several | - | - | -
KLMA_20423_ERNG_FLII_NG_Rot2p_complex ER Glycan trimming II | H2O[endoplasmic reticulum] + KLMA_20423_G2M9 [endoplasmic reticulum] → D-glucose[endoplasmic reticulum] + KLMA_20423_G1M9 [endoplasmic reticulum] | several | - | - | -
KLMA_20423_ERNG_FLIII_NG_Rot2p_complex ER Glycan trimming III | H2O[endoplasmic reticulum] + KLMA_20423_G1M9 [endoplasmic reticulum] → D-glucose[endoplasmic reticulum] + KLMA_20423_M9 [endoplasmic reticulum] | several | - | - | -
KLMA_20423_ERNG_FLIV_NG_Mns1p_complex ER demanosylation I | H2O[endoplasmic reticulum] + KLMA_20423_M9 [endoplasmic reticulum] → D-mannose [endoplasmic reticulum] + KLMA_20423_M8 [endoplasmic reticulum] | several | - | - | -
KLMA_20423_M8_COPII_TransM_ERGL1B_sec_Sec12p_Sar1p_Sec23p_Sec24p_Bet1p_Bos1p_complex Pre budding complex forming for soluble proteins | H2O[endoplasmic reticulum] + GTP [endoplasmic reticulum] + KLMA_20423_M8 [endoplasmic reticulum] → H+[endoplasmic reticulum] + GDP [endoplasmic reticulum] + phosphate [endoplasmic reticulum] + KLMA_20423_M8_COP_coated [endoplasmic reticulum] | several | - | - | -
KLMA_20423_M8_COPII_common_ERGLA_Sec12p_Sar1p_Sec23p_Sec24p_Erv29p COPII formation | KLMA_20423_M8_COP_coated [endoplasmic reticulum] → KLMA 20423 M8 COP coated [cytoplasm] | several | - | - | -
KLMA_20423_M8_COPII_common_ERGLA_Ypt1p_Uso1p_bug1p_Bet3p_Bet5p_Trs20p_Trs23p_Trs31p_Trs33p COPII fusion | H2O [cytoplasm] + GTP [cytoplasm] + KLMA 20423 M8 COP coated [cytoplasm] → H+ [cytoplasm] + phosphate [cytoplasm] + GDP [cytoplasm] + KLMA 20423 M8[Golgi] [Golgi] | several | - | - | -
KLMA 20423 M9 ERAD misfold sec Kar2p complex | 12 H2O[endoplasmic reticulum] + 12 ATP [endoplasmic reticulum] + KLMA_20423_M9 [endoplasmic reticulum] → 12 H+[endoplasmic reticulum] + 12 phosphate [endoplasmic reticulum] + 12 ADP [endoplasmic reticulum] + KLMA_20423_M9_misf [endoplasmic reticulum] | several | - | - | -
KLMA_20468_OG_M1_ERNG_NG_OSTC_complex ER N-glycosylation | 3 Glucose(3)Mannose(9)GlucoseNAc(2)-PP-dolichol [endoplasmic reticulum] + KLMA_20468_OG_M1 [endoplasmic reticulum] → 3 dolichyl phosphate[endoplasmic reticulum] + KLMA_20468_OG_M1_G3M9 [endoplasmic reticulum] | several | - | - | -
KLMA_20468_OG_M1_ERNG_FLI_NG_Cwh41p_complex ER Glycan trimming I | 3 H2O[endoplasmic reticulum] + KLMA_20468_OG_M1_G3M9 [endoplasmic reticulum] → 3 D-glucose[endoplasmic reticulum] + KLMA_20468_OG_M1_G2M9 [endoplasmic reticulum] | several | - | - | -
KLMA_20468_OG_M1_ERNG_FLII_NG_Rot2p_complex ER Glycan trimming II | 3 H2O[endoplasmic reticulum] + KLMA_20468_OG_M1_G2M9 [endoplasmic reticulum] → 3 D-glucose[endoplasmic reticulum] + KLMA_20468_OG_M1_G1M9 [endoplasmic reticulum] | several | - | - | -
KLMA_20468_OG_M1_ERNG_FLIII_NG_Rot2p_complex ER Glycan trimming III | 3 H2O[endoplasmic reticulum] + KLMA_20468_OG_M1_G1M9 [endoplasmic reticulum] → 3 D-glucose[endoplasmic reticulum] + KLMA_20468_OG_M1_M9 [endoplasmic reticulum] | several | - | - | -
KLMA_20468_OG_M1_ERNG_FLIV_NG_Mns1p_complex ER demanosylation I | 3 H2O[endoplasmic reticulum] + KLMA_20468_OG_M1_M9 [endoplasmic reticulum] → 3 D-mannose [endoplasmic reticulum] + KLMA_20468_OG_M1_M8 [endoplasmic reticulum] | several | - | - | -
KLMA_20468_OG_M1_M8_s_COPII_normal_ERGL1A_sec_Sec12p_Sar1p_Sec23p_Sec24p_Erv29p_Bet1p_Bos1p_complex Pre budding complex forming for soluble proteins | H2O[endoplasmic reticulum] + GTP [endoplasmic reticulum] + KLMA_20468_OG_M1_M8 [endoplasmic reticulum] → H+[endoplasmic reticulum] + GDP [endoplasmic reticulum] + phosphate [endoplasmic reticulum] + KLMA_20468_OG_M1_M8_COP_coated [endoplasmic reticulum] | several | - | - | -
KLMA_20468_OG_M1_M8_COPII_common_ERGLA_Sec12p_Sar1p_Sec23p_Sec24p_Erv29p COPII formation | KLMA_20468_OG_M1_M8_COP_coated [endoplasmic reticulum] → KLMA 20468 OG M1 M8 COP coated [cytoplasm] | several | - | - | -
KLMA_20468_OG_M1_M8_COPII_common_ERGLA_Ypt1p_Uso1p_bug1p_Bet3p_Bet5p_Trs20p_Trs23p_Trs31p_Trs33p COPII fusion | H2O [cytoplasm] + GTP [cytoplasm] + KLMA 20468 OG M1 M8 COP coated [cytoplasm] → H+ [cytoplasm] + phosphate [cytoplasm] + GDP [cytoplasm] + KLMA 20468 OG M1 M8[Golgi] [Golgi] | several | - | - | -
KLMA 20468 OG M1 M9 ERAD misfold sec Kar2p complex | 7 H2O[endoplasmic reticulum] + 7 ATP [endoplasmic reticulum] + KLMA_20468_OG_M1_M9 [endoplasmic reticulum] → 7 H+[endoplasmic reticulum] + 7 phosphate [endoplasmic reticulum] + 7 ADP [endoplasmic reticulum] + KLMA_20468_OG_M1_M9_misf [endoplasmic reticulum] | several | - | - | -
KLMA_20471_OG_M1_ERNG_NG_OSTC_complex ER N-glycosylation | 7 Glucose(3)Mannose(9)GlucoseNAc(2)-PP-dolichol [endoplasmic reticulum] + KLMA_20471_OG_M1 [endoplasmic reticulum] → 7 dolichyl phosphate[endoplasmic reticulum] + KLMA_20471_OG_M1_G3M9 [endoplasmic reticulum] | several | - | - | -
KLMA_20471_OG_M1_ERNG_FLI_NG_Cwh41p_complex ER Glycan trimming I | 7 H2O[endoplasmic reticulum] + KLMA_20471_OG_M1_G3M9 [endoplasmic reticulum] → 7 D-glucose[endoplasmic reticulum] + KLMA_20471_OG_M1_G2M9 [endoplasmic reticulum] | several | - | - | -
KLMA_20471_OG_M1_ERNG_FLII_NG_Rot2p_complex ER Glycan trimming II | 7 H2O[endoplasmic reticulum] + KLMA_20471_OG_M1_G2M9 [endoplasmic reticulum] → 7 D-glucose[endoplasmic reticulum] + KLMA_20471_OG_M1_G1M9 [endoplasmic reticulum] | several | - | - | -
KLMA_20471_OG_M1_ERNG_FLIII_NG_Rot2p_complex ER Glycan trimming III | 7 H2O[endoplasmic reticulum] + KLMA_20471_OG_M1_G1M9 [endoplasmic reticulum] → 7 D-glucose[endoplasmic reticulum] + KLMA_20471_OG_M1_M9 [endoplasmic reticulum] | several | - | - | -
KLMA_20471_OG_M1_ERNG_FLIV_NG_Mns1p_complex ER demanosylation I | 7 H2O[endoplasmic reticulum] + KLMA_20471_OG_M1_M9 [endoplasmic reticulum] → 7 D-mannose [endoplasmic reticulum] + KLMA_20471_OG_M1_M8 [endoplasmic reticulum] | several | - | - | -
KLMA_20471_OG_M1_M8_COPII_TransM_ERGL1B_sec_Sec12p_Sar1p_Sec23p_Sec24p_Bet1p_Bos1p_complex Pre budding complex forming for soluble proteins | H2O[endoplasmic reticulum] + GTP [endoplasmic reticulum] + KLMA_20471_OG_M1_M8 [endoplasmic reticulum] → H+[endoplasmic reticulum] + GDP [endoplasmic reticulum] + phosphate [endoplasmic reticulum] + KLMA_20471_OG_M1_M8_COP_coated [endoplasmic reticulum] | several | - | - | -
KLMA_20471_OG_M1_M8_COPII_common_ERGLA_Sec12p_Sar1p_Sec23p_Sec24p_Erv29p COPII formation | KLMA_20471_OG_M1_M8_COP_coated [endoplasmic reticulum] → KLMA 20471 OG M1 M8 COP coated [cytoplasm] | several | - | - | -
KLMA_20471_OG_M1_M8_COPII_common_ERGLA_Ypt1p_Uso1p_bug1p_Bet3p_Bet5p_Trs20p_Trs23p_Trs31p_Trs33p COPII fusion | H2O [cytoplasm] + GTP [cytoplasm] + KLMA 20471 OG M1 M8 COP coated [cytoplasm] → H+ [cytoplasm] + phosphate [cytoplasm] + GDP [cytoplasm] + KLMA 20471 OG M1 M8[Golgi] [Golgi] | several | - | - | -
KLMA 20471 OG M1 M9 ERAD misfold sec Kar2p complex | 26 H2O[endoplasmic reticulum] + 26 ATP [endoplasmic reticulum] + KLMA_20471_OG_M1_M9 [endoplasmic reticulum] → 26 H+[endoplasmic reticulum] + 26 phosphate [endoplasmic reticulum] + 26 ADP [endoplasmic reticulum] + KLMA_20471_OG_M1_M9_misf [endoplasmic reticulum] | several | - | - | -
KLMA_20485_ERNG_NG_OSTC_complex ER N-glycosylation | Glucose(3)Mannose(9)GlucoseNAc(2)-PP-dolichol [endoplasmic reticulum] + KLMA_20485 [endoplasmic reticulum] → dolichyl phosphate[endoplasmic reticulum] + KLMA_20485_G3M9 [endoplasmic reticulum] | several | - | - | -
KLMA_20485_ERNG_FLI_NG_Cwh41p_complex ER Glycan trimming I | H2O[endoplasmic reticulum] + KLMA_20485_G3M9 [endoplasmic reticulum] → D-glucose[endoplasmic reticulum] + KLMA_20485_G2M9 [endoplasmic reticulum] | several | - | - | -
KLMA_20485_ERNG_FLII_NG_Rot2p_complex ER Glycan trimming II | H2O[endoplasmic reticulum] + KLMA_20485_G2M9 [endoplasmic reticulum] → D-glucose[endoplasmic reticulum] + KLMA_20485_G1M9 [endoplasmic reticulum] | several | - | - | -
KLMA_20485_ERNG_FLIII_NG_Rot2p_complex ER Glycan trimming III | H2O[endoplasmic reticulum] + KLMA_20485_G1M9 [endoplasmic reticulum] → D-glucose[endoplasmic reticulum] + KLMA_20485_M9 [endoplasmic reticulum] | several | - | - | -
KLMA_20485_ERNG_FLIV_NG_Mns1p_complex ER demanosylation I | H2O[endoplasmic reticulum] + KLMA_20485_M9 [endoplasmic reticulum] → D-mannose [endoplasmic reticulum] + KLMA_20485_M8 [endoplasmic reticulum] | several | - | - | -
KLMA_20485_M8_s_COPII_normal_ERGL1A_sec_Sec12p_Sar1p_Sec23p_Sec24p_Erv29p_Bet1p_Bos1p_complex Pre budding complex forming for soluble proteins | H2O[endoplasmic reticulum] + GTP [endoplasmic reticulum] + KLMA_20485_M8 [endoplasmic reticulum] → H+[endoplasmic reticulum] + GDP [endoplasmic reticulum] + phosphate [endoplasmic reticulum] + KLMA_20485_M8_COP_coated [endoplasmic reticulum] | several | - | - | -
KLMA_20485_M8_COPII_common_ERGLA_Sec12p_Sar1p_Sec23p_Sec24p_Erv29p COPII formation | KLMA_20485_M8_COP_coated [endoplasmic reticulum] → KLMA 20485 M8 COP coated [cytoplasm] | several | - | - | -
KLMA_20485_M8_COPII_common_ERGLA_Ypt1p_Uso1p_bug1p_Bet3p_Bet5p_Trs20p_Trs23p_Trs31p_Trs33p COPII fusion | H2O [cytoplasm] + GTP [cytoplasm] + KLMA 20485 M8 COP coated [cytoplasm] → H+ [cytoplasm] + phosphate [cytoplasm] + GDP [cytoplasm] + KLMA 20485 M8[Golgi] [Golgi] | several | - | - | -
KLMA 20485 M9 ERAD misfold sec Kar2p complex | 7 H2O[endoplasmic reticulum] + 7 ATP [endoplasmic reticulum] + KLMA_20485_M9 [endoplasmic reticulum] → 7 H+[endoplasmic reticulum] + 7 phosphate [endoplasmic reticulum] + 7 ADP [endoplasmic reticulum] + KLMA_20485_M9_misf [endoplasmic reticulum] | several | - | - | -
KLMA 10216 OG M1 cycle accumulation sec acc kar2p complex | 140 H2O[endoplasmic reticulum] + 140 ATP [endoplasmic reticulum] + KLMA_10216_OG_M1_misf2 [endoplasmic reticulum] → 140 H+[endoplasmic reticulum] + 140 phosphate [endoplasmic reticulum] + 140 ADP [endoplasmic reticulum] + KLMA_10216_OG_M1_misfolding_acc [endoplasmic reticulum] | several | - | - | -
KLMA_10216_OG_M1_s_COPII_normal_ERGL1A_sec_Sec12p_Sar1p_Sec23p_Sec24p_Erv29p_Bet1p_Bos1p_complex Pre budding complex forming for soluble proteins | H2O[endoplasmic reticulum] + GTP [endoplasmic reticulum] + KLMA_10216_OG_M1 [endoplasmic reticulum] → H+[endoplasmic reticulum] + GDP [endoplasmic reticulum] + phosphate [endoplasmic reticulum] + KLMA_10216_OG_M1_COP_coated [endoplasmic reticulum] | several | - | - | -
KLMA_10216_OG_M1_COPII_common_ERGLA_Sec12p_Sar1p_Sec23p_Sec24p_Erv29p COPII formation | KLMA_10216_OG_M1_COP_coated [endoplasmic reticulum] → KLMA 10216 OG M1 COP coated [cytoplasm] | several | - | - | -
KLMA_10216_OG_M1_COPII_common_ERGLA_Ypt1p_Uso1p_bug1p_Bet3p_Bet5p_Trs20p_Trs23p_Trs31p_Trs33p COPII fusion | H2O [cytoplasm] + GTP [cytoplasm] + KLMA 10216 OG M1 COP coated [cytoplasm] → H+ [cytoplasm] + phosphate [cytoplasm] + GDP [cytoplasm] + KLMA 10216 OG M1[Golgi] [Golgi] | several | - | - | -
KLMA_10231_OG_M1_M9_ER demanosylation_s_ERAD3A_sec_Mns1p_complex | 4 H2O[endoplasmic reticulum] + KLMA_10231_OG_M1_M9_misf_G1 [endoplasmic reticulum] → 4 D-mannose [endoplasmic reticulum] + KLMA_10231_OG_M1_M9_misf_G2 [endoplasmic reticulum] | several | - | - | -
KLMA_10231_OG_M1_M9_ERNG_FL_NG_Htm1p_Pdi1P complex ER demanosylation | 4 H2O[endoplasmic reticulum] + KLMA_10231_OG_M1_M9_misf_G2 [endoplasmic reticulum] → 4 D-mannose [endoplasmic reticulum] + KLMA_10231_OG_M1_M9_misf_G3 [endoplasmic reticulum] | several | - | - | -
KLMA 10231 OG M1 M9 cycle accumulation sec acc kar2p complex | 150 H2O[endoplasmic reticulum] + 150 ATP [endoplasmic reticulum] + KLMA_10231_OG_M1_M9_misf2 [endoplasmic reticulum] → 150 H+[endoplasmic reticulum] + 150 phosphate [endoplasmic reticulum] + 150 ADP [endoplasmic reticulum] + KLMA_10231_OG_M1_M9_misfolding_acc [endoplasmic reticulum] | several | - | - | -
KLMA_10234_M9_ER demanosylation_s_ERAD3A_sec_Mns1p_complex | H2O[endoplasmic reticulum] + KLMA_10234_M9_misf_G1 [endoplasmic reticulum] → D-mannose [endoplasmic reticulum] + KLMA_10234_M9_misf_G2 [endoplasmic reticulum] | several | - | - | -
KLMA_10234_M9_ERNG_FL_NG_Htm1p_Pdi1P complex ER demanosylation | H2O[endoplasmic reticulum] + KLMA_10234_M9_misf_G2 [endoplasmic reticulum] → D-mannose [endoplasmic reticulum] + KLMA_10234_M9_misf_G3 [endoplasmic reticulum] | several | - | - | -
KLMA 10234 M9 cycle accumulation sec acc kar2p complex | 110 H2O[endoplasmic reticulum] + 110 ATP [endoplasmic reticulum] + KLMA_10234_M9_misf2 [endoplasmic reticulum] → 110 H+[endoplasmic reticulum] + 110 phosphate [endoplasmic reticulum] + 110 ADP [endoplasmic reticulum] + KLMA_10234_M9_misfolding_acc [endoplasmic reticulum] | several | - | - | -
KLMA 10244 ERAD misfold sec Kar2p complex | 12 H2O[endoplasmic reticulum] + 12 ATP [endoplasmic reticulum] + KLMA_10244 [endoplasmic reticulum] → 12 H+[endoplasmic reticulum] + 12 phosphate [endoplasmic reticulum] + 12 ADP [endoplasmic reticulum] + KLMA_10244_misf [endoplasmic reticulum] | several | - | - | -
KLMA 10244 cycle accumulation sec acc kar2p complex | 120 H2O[endoplasmic reticulum] + 120 ATP [endoplasmic reticulum] + KLMA_10244_misf2 [endoplasmic reticulum] → 120 H+[endoplasmic reticulum] + 120 phosphate [endoplasmic reticulum] + 120 ADP [endoplasmic reticulum] + KLMA_10244_misfolding_acc [endoplasmic reticulum] | several | - | - | -
KLMA_10244_COPII_TransM_ERGL1B_sec_Sec12p_Sar1p_Sec23p_Sec24p_Bet1p_Bos1p_complex Pre budding complex forming for soluble proteins | H2O[endoplasmic reticulum] + GTP [endoplasmic reticulum] + KLMA_10244 [endoplasmic reticulum] → H+[endoplasmic reticulum] + GDP [endoplasmic reticulum] + phosphate [endoplasmic reticulum] + KLMA_10244_COP_coated [endoplasmic reticulum] | several | - | - | -
KLMA_10244_COPII_common_ERGLA_Sec12p_Sar1p_Sec23p_Sec24p_Erv29p COPII formation | KLMA_10244_COP_coated [endoplasmic reticulum] → KLMA 10244 COP coated [cytoplasm] | several | - | - | -
KLMA_10244_COPII_common_ERGLA_Ypt1p_Uso1p_bug1p_Bet3p_Bet5p_Trs20p_Trs23p_Trs31p_Trs33p COPII fusion | H2O [cytoplasm] + GTP [cytoplasm] + KLMA 10244 COP coated [cytoplasm] → H+ [cytoplasm] + phosphate [cytoplasm] + GDP [cytoplasm] + KLMA_10244[Golgi] [Golgi] | several | - | - | -
KLMA_10257_M9_ER demanosylation_s_ERAD3A_sec_Mns1p_complex | 2 H2O[endoplasmic reticulum] + KLMA_10257_M9_misf_G1 [endoplasmic reticulum] → 2 D-mannose [endoplasmic reticulum] + KLMA_10257_M9_misf_G2 [endoplasmic reticulum] | several | - | - | -
KLMA_10257_M9_ERNG_FL_NG_Htm1p_Pdi1P complex ER demanosylation | 2 H2O[endoplasmic reticulum] + KLMA_10257_M9_misf_G2 [endoplasmic reticulum] → 2 D-mannose [endoplasmic reticulum] + KLMA_10257_M9_misf_G3 [endoplasmic reticulum] | several | - | - | -
KLMA 10257 M9 cycle accumulation sec acc kar2p complex | 130 H2O[endoplasmic reticulum] + 130 ATP [endoplasmic reticulum] + KLMA_10257_M9_misf2 [endoplasmic reticulum] → 130 H+[endoplasmic reticulum] + 130 phosphate [endoplasmic reticulum] + 130 ADP [endoplasmic reticulum] + KLMA_10257_M9_misfolding_acc [endoplasmic reticulum] | several | - | - | -
KLMA_10260_GPI_removal of the unsaturated acyl chain at the sn-2 position of diacylglycerol to form lyso-GPI_Per1p | H2O[endoplasmic reticulum] + KLMA_10260_GPI_G2 [endoplasmic reticulum] → oleate [endoplasmic reticulum] + KLMA_10260_GPI_G3 [endoplasmic reticulum] | several | - | - | -
KLMA_10260_GPI_C26 saturated acyl chain is transferred to the sn-2 position_Gup1p | hexacosanoyl-CoA [endoplasmic reticulum] + KLMA_10260_GPI_G3 [endoplasmic reticulum] → H+[endoplasmic reticulum] + coenzyme A[endoplasmic reticulum] + KLMA_10260_GPI_G4 [endoplasmic reticulum] | several | - | - | -
KLMA_10260_GPI_the lipid moiety is further changed to ceramide consisting of PHS with a hydroxy-C26 fatty acid_Cwh43p_Gpi7p_Mcd4p_complex | ceramide-3(C26) [endoplasmic reticulum] + KLMA_10260_GPI_G4 [endoplasmic reticulum] → 1,2-diacyl-sn-glycerol[endoplasmic reticulum] + KLMA_10260_GPI_G5 [endoplasmic reticulum] | several | - | - | -
KLMA_10260_GPI_removes a PEtN on the second mannose_Ted1p | H2O[endoplasmic reticulum] + KLMA_10260_GPI_G5 [endoplasmic reticulum] → O-phosphoethanolamine [endoplasmic reticulum] + KLMA_10260_GPI_G6 [endoplasmic reticulum] | several | - | - | -
O-phosphoethanolamine transporting out er | O-phosphoethanolamine [endoplasmic reticulum] → O-phosphoethanolamine [cytoplasm] | several | - | - | -
DAG(16:0,26:0) transport | 1,2-diacyl-sn-glycerol[endoplasmic reticulum] → 1,2-diacyl-sn-glycerol [lipid particle] | several | - | - | -
transport 1,2-diacyl-sn-glycerol[c]to[er] | 1,2-diacyl-sn-glycerol [cytoplasm] ⇌ 1,2-diacyl-sn-glycerol[endoplasmic reticulum] | several | - | - | -
transport 1,2-diacyl-sn-glycerol[er]to[erm] | 1,2-diacyl-sn-glycerol[endoplasmic reticulum] ⇌ 1,2-diacyl-sn-glycerol [endoplasmic reticulum membrane] | several | - | - | -
KLMA_10260_GPI_G6_M9_ER demanosylation_s_ERAD3A_sec_Mns1p_complex | 14 H2O[endoplasmic reticulum] + KLMA_10260_GPI_G6_M9_misf_G1 [endoplasmic reticulum] → 14 D-mannose [endoplasmic reticulum] + KLMA_10260_GPI_G6_M9_misf_G2 [endoplasmic reticulum] | several | - | - | -
KLMA_10260_GPI_G6_M9_ERNG_FL_NG_Htm1p_Pdi1P complex ER demanosylation | 14 H2O[endoplasmic reticulum] + KLMA_10260_GPI_G6_M9_misf_G2 [endoplasmic reticulum] → 14 D-mannose [endoplasmic reticulum] + KLMA_10260_GPI_G6_M9_misf_G3 [endoplasmic reticulum] | several | - | - | -
KLMA 10260 GPI G6 M9 GPImisfoldII | H2O[endoplasmic reticulum] + KLMA_10260_GPI_G6_M9_misf_G3 [endoplasmic reticulum] → 6-O-2-O-alpha-D-mannosyl-(1-2)-{alpha-D-mannosyl-2-O-((2-aminoethyl)phosphoryl)-(1-2)-alpha-D-mannosyl-(1-6)-2-O-((2-aminoethyl)phosphoryl)-alpha-D-mannosyl-(1-4)-alpha-D-glucosaminyl}-O-inositol-P-ceramide C (C26) [endoplasmic reticulum] + KLMA_10260_GPI_G6_M9_misf_G4 [endoplasmic reticulum] | several | - | - | -
KLMA_10689_GPI_GPI transfer using sugar and lipid dispatched from misfolded GPI protein_GPIR_complex | 6-O-2-O-alpha-D-mannosyl-(1-2)-{alpha-D-mannosyl-2-O-((2-aminoethyl)phosphoryl)-(1-2)-alpha-D-mannosyl-(1-6)-2-O-((2-aminoethyl)phosphoryl)-alpha-D-mannosyl-(1-4)-alpha-D-glucosaminyl}-O-inositol-P-ceramide C (C26) [endoplasmic reticulum] + KLMA_10689 [endoplasmic reticulum] → H2O[endoplasmic reticulum] + KLMA_10689_GPI_G6 [endoplasmic reticulum] | several | - | - | -
KLMA 10260 GPI G6 M9 cycle accumulation sec acc kar2p complex | 160 H2O[endoplasmic reticulum] + 160 ATP [endoplasmic reticulum] + KLMA_10260_GPI_G6_M9_misf2 [endoplasmic reticulum] → 160 H+[endoplasmic reticulum] + 160 phosphate [endoplasmic reticulum] + 160 ADP [endoplasmic reticulum] + KLMA_10260_GPI_G6_M9_misfolding_acc [endoplasmic reticulum] | several | - | - | -
KLMA_10289_OG_M1_M9_ER demanosylation_s_ERAD3A_sec_Mns1p_complex | 6 H2O[endoplasmic reticulum] + KLMA_10289_OG_M1_M9_misf_G1 [endoplasmic reticulum] → 6 D-mannose [endoplasmic reticulum] + KLMA_10289_OG_M1_M9_misf_G2 [endoplasmic reticulum] | several | - | - | -
KLMA_10289_OG_M1_M9_ERNG_FL_NG_Htm1p_Pdi1P complex ER demanosylation | 6 H2O[endoplasmic reticulum] + KLMA_10289_OG_M1_M9_misf_G2 [endoplasmic reticulum] → 6 D-mannose [endoplasmic reticulum] + KLMA_10289_OG_M1_M9_misf_G3 [endoplasmic reticulum] | several | - | - | -
KLMA 10289 OG M1 M9 cycle accumulation sec acc kar2p complex | 130 H2O[endoplasmic reticulum] + 130 ATP [endoplasmic reticulum] + KLMA_10289_OG_M1_M9_misf2 [endoplasmic reticulum] → 130 H+[endoplasmic reticulum] + 130 phosphate [endoplasmic reticulum] + 130 ADP [endoplasmic reticulum] + KLMA_10289_OG_M1_M9_misfolding_acc [endoplasmic reticulum] | several | - | - | -
KLMA_10295_M9_ER demanosylation_s_ERAD3A_sec_Mns1p_complex | 2 H2O[endoplasmic reticulum] + KLMA_10295_M9_misf_G1 [endoplasmic reticulum] → 2 D-mannose [endoplasmic reticulum] + KLMA_10295_M9_misf_G2 [endoplasmic reticulum] | several | - | - | -
KLMA_10295_M9_ERNG_FL_NG_Htm1p_Pdi1P complex ER demanosylation | 2 H2O[endoplasmic reticulum] + KLMA_10295_M9_misf_G2 [endoplasmic reticulum] → 2 D-mannose [endoplasmic reticulum] + KLMA_10295_M9_misf_G3 [endoplasmic reticulum] | several | - | - | -
KLMA 10295 M9 cycle accumulation sec acc kar2p complex | 120 H2O[endoplasmic reticulum] + 120 ATP [endoplasmic reticulum] + KLMA_10295_M9_misf2 [endoplasmic reticulum] → 120 H+[endoplasmic reticulum] + 120 phosphate [endoplasmic reticulum] + 120 ADP [endoplasmic reticulum] + KLMA_10295_M9_misfolding_acc [endoplasmic reticulum] | several | - | - | -
KLMA_10298_OG_M1_M9_ER demanosylation_s_ERAD3A_sec_Mns1p_complex | H2O[endoplasmic reticulum] + KLMA_10298_OG_M1_M9_misf_G1 [endoplasmic reticulum] → D-mannose [endoplasmic reticulum] + KLMA_10298_OG_M1_M9_misf_G2 [endoplasmic reticulum] | several | - | - | -
KLMA_10298_OG_M1_M9_ERNG_FL_NG_Htm1p_Pdi1P complex ER demanosylation | H2O[endoplasmic reticulum] + KLMA_10298_OG_M1_M9_misf_G2 [endoplasmic reticulum] → D-mannose [endoplasmic reticulum] + KLMA_10298_OG_M1_M9_misf_G3 [endoplasmic reticulum] | several | - | - | -
KLMA 10298 OG M1 M9 cycle accumulation sec acc kar2p complex | 130 H2O[endoplasmic reticulum] + 130 ATP [endoplasmic reticulum] + KLMA_10298_OG_M1_M9_misf2 [endoplasmic reticulum] → 130 H+[endoplasmic reticulum] + 130 phosphate [endoplasmic reticulum] + 130 ADP [endoplasmic reticulum] + KLMA_10298_OG_M1_M9_misfolding_acc [endoplasmic reticulum] | several | - | - | -
KLMA_10311_OG_M1_M9_ER demanosylation_s_ERAD3A_sec_Mns1p_complex | H2O[endoplasmic reticulum] + KLMA_10311_OG_M1_M9_misf_G1 [endoplasmic reticulum] → D-mannose [endoplasmic reticulum] + KLMA_10311_OG_M1_M9_misf_G2 [endoplasmic reticulum] | several | - | - | -
KLMA_10311_OG_M1_M9_ERNG_FL_NG_Htm1p_Pdi1P complex ER demanosylation | H2O[endoplasmic reticulum] + KLMA_10311_OG_M1_M9_misf_G2 [endoplasmic reticulum] → D-mannose [endoplasmic reticulum] + KLMA_10311_OG_M1_M9_misf_G3 [endoplasmic reticulum] | several | - | - | -
KLMA 10311 OG M1 M9 cycle accumulation sec acc kar2p complex | 130 H2O[endoplasmic reticulum] + 130 ATP [endoplasmic reticulum] + KLMA_10311_OG_M1_M9_misf2 [endoplasmic reticulum] → 130 H+[endoplasmic reticulum] + 130 phosphate [endoplasmic reticulum] + 130 ADP [endoplasmic reticulum] + KLMA_10311_OG_M1_M9_misfolding_acc [endoplasmic reticulum] | several | - | - | -
KLMA 10342 ERAD misfold sec Kar2p complex | 10 H2O[endoplasmic reticulum] + 10 ATP [endoplasmic reticulum] + KLMA_10342 [endoplasmic reticulum] → 10 H+[endoplasmic reticulum] + 10 phosphate [endoplasmic reticulum] + 10 ADP [endoplasmic reticulum] + KLMA_10342_misf [endoplasmic reticulum] | several | - | - | -
KLMA 10342 cycle accumulation sec acc kar2p complex | 100 H2O[endoplasmic reticulum] + 100 ATP [endoplasmic reticulum] + KLMA_10342_misf2 [endoplasmic reticulum] → 100 H+[endoplasmic reticulum] + 100 phosphate [endoplasmic reticulum] + 100 ADP [endoplasmic reticulum] + KLMA_10342_misfolding_acc [endoplasmic reticulum] | several | - | - | -
KLMA_10342_COPII_TransM_ERGL1B_sec_Sec12p_Sar1p_Sec23p_Sec24p_Bet1p_Bos1p_complex Pre budding complex forming for soluble proteins | H2O[endoplasmic reticulum] + GTP [endoplasmic reticulum] + KLMA_10342 [endoplasmic reticulum] → H+[endoplasmic reticulum] + GDP [endoplasmic reticulum] + phosphate [endoplasmic reticulum] + KLMA_10342_COP_coated [endoplasmic reticulum] | several | - | - | -
KLMA_10342_COPII_common_ERGLA_Sec12p_Sar1p_Sec23p_Sec24p_Erv29p COPII formation | KLMA_10342_COP_coated [endoplasmic reticulum] → KLMA 10342 COP coated [cytoplasm] | several | - | - | -
KLMA_10342_COPII_common_ERGLA_Ypt1p_Uso1p_bug1p_Bet3p_Bet5p_Trs20p_Trs23p_Trs31p_Trs33p COPII fusion | H2O [cytoplasm] + GTP [cytoplasm] + KLMA 10342 COP coated [cytoplasm] → H+ [cytoplasm] + phosphate [cytoplasm] + GDP [cytoplasm] + KLMA_10342[Golgi] [Golgi] | several | - | - | -
KLMA_10350_M9_ER demanosylation_s_ERAD3A_sec_Mns1p_complex | 3 H2O[endoplasmic reticulum] + KLMA_10350_M9_misf_G1 [endoplasmic reticulum] → 3 D-mannose [endoplasmic reticulum] + KLMA_10350_M9_misf_G2 [endoplasmic reticulum] | several | - | - | -
KLMA_10350_M9_ERNG_FL_NG_Htm1p_Pdi1P complex ER demanosylation | 3 H2O[endoplasmic reticulum] + KLMA_10350_M9_misf_G2 [endoplasmic reticulum] → 3 D-mannose [endoplasmic reticulum] + KLMA_10350_M9_misf_G3 [endoplasmic reticulum] | several | - | - | -